filtered-Reactions.tbl (DriesClose/Validation-PaRMMoSaHN): NAD salvage pathway I (PNC VI cycle)
Organism: an organism or community that the file does not name
6 reactions and 4 genes.

1. ATP:nicotinamide-nucleotide adenylyltransferase, EC 2.7.7.18
   ATP + Nicotinamide ribonucleotide <-> PPi + NAD  (cytosol)
   Genes: MAHDIM_06300

2. Nicotinamide amidohydrolase, EC 3.5.1.19
   H2O + Nicotinamide -> NH3 + Niacin  (cytosol)
   Genes: MAHDIM_01415

3. Nicotinate D-ribonucleotide:diphosphate phosphoribosyltransferase, EC 6.3.4.21, 2.4.2.11
   PRPP + Niacin -> PPi + Nicotinate ribonucleotide  (cytosol)
   Genes: MAHDIM_06310

4. ATP:nicotinamide-nucleotide adenylyltransferase, EC 2.7.7.18
   ATP + Nicotinate ribonucleotide <-> PPi + Deamido-NAD  (cytosol)
   Genes: MAHDIM_06300

5. deamido-NAD+:ammonia ligase (AMP-forming), EC 6.3.1.5
   ATP + NH3 + Deamido-NAD -> PPi + 2 H+ + NAD + AMP  (cytosol)
   Genes: MAHDIM_06320

6. nicotinic acid mononucleotide pyrophosphorylase, EC 6.3.4.21, 2.4.2.11
   H2O + ATP + PRPP + Niacin -> PPi + Phosphate + H+ + ADP + Nicotinate ribonucleotide  (cytosol)
   Genes: MAHDIM_06310